A KEGG organism pathway
Organism: Bacteroides fragilis 638R (Prokaryotes > Bacteria > Bacteroidota > Bacteroides)
The steps and any description are KEGG's general ones. This genome's genes are matched to them by orthology.

[Genes]
  BF638R_4476: putative D-Ala-D-Ala dipeptidase protein [K08641; EC 3.4.13.22]
  ddlA (BF638R_0500): putative D-Alanine-D-Alanine-Ligase [K01921; EC 6.3.2.4]
  BF638R_0872: putative alanine racemase and UDP-N-acetylmuramoylalanyl-D-glutamyl, 6-diaminopimelate-D-alanyl-D-alanyl ligase fusion protein [K01798; EC 5.1.1.1, 6.3.2.10]
  murF (BF638R_0457): putative UDP-N-acetylmuramoyl-tripeptide--D-alanyl-d-alanine ligase [K01929; EC 6.3.2.10]
  mraY (BF638R_0309): putative UDP-N-acetylmuramoyl-pentapeptide:undecaprenyl-phosphate-phosphatase [K01000; EC 2.7.8.13]
  murG (BF638R_0306): probable UDP-N-acetylglucosamine--N-acetylmuramyl-(pentapeptide) pyrophosphoryl-undecaprenol N-acetylglucosamine transferase [K02563; EC 2.4.1.227]

This pathway is Vancomycin resistance - Bacteroides fragilis 638R.
KEGG pathway bfg01502
Class: Human Diseases > Drug resistance: antimicrobial
